KBase model GCF_000230555.1: Propanoate metabolism
Organism: Pelagibacterium halotolerans B2
5 reactions and 5 genes.
The model file names no subsystems; reactions are grouped by the subsystem or pathway that their identifiers have in BiGG, VMH, KEGG or MetaCyc, so a group may be only a fragment of its pathway.

reaction | equation | compartment | EC | gene rule | PMID
rxn00671_c0: 2-Methyl-3-oxopropanoate:NAD+ oxidoreductase (CoA-propanoylating) | NAD + CoA + 3-Oxo-2-methylpropanoate <=> NADH + CO2 + Propionyl-CoA | cytosol | 1.2.1.27 | KKY_RS01400 and KKY_RS10995 | -
rxn00669_c0: Propanoate:CoA ligase (ADP-forming) | ATP + CoA + Propionate <=> ADP + Phosphate + Propionyl-CoA | cytosol | 6.2.1.13 | KKY_RS09270 and KKY_RS08225 | -
rxn00748_c0: glycerone-phosphate phosphate-lyase (methylglyoxal-forming) | Glycerone-phosphate => Phosphate + 2-Oxopropanal | cytosol | 4.2.3.3 | KKY_RS14905 | -
rxn00986_c0: ATP:propanoate adenylyltransferase | PPi + Propionyladenylate => ATP + Propionate | cytosol | 6.2.1.1, 6.2.1.17 | KKY_RS09270 and KKY_RS08225 | -
rxn00675_c0: Propionyladenylate:CoA propionyltransferase | CoA + Propionyladenylate => AMP + H+ + Propionyl-CoA | cytosol | 6.2.1.1, 6.2.1.17 | KKY_RS09270 and KKY_RS08225 | -

Genes: KKY_RS01400, KKY_RS10995, KKY_RS14905, KKY_RS09270, KKY_RS08225